One subsystem of Model Exported from COBRA Toolbox (hongzhonglu/yeast_GEM_multi_omics_analysis), a genome-scale metabolic model of Saccharomyces cerevisiae S288C: 13 reactions and 8 genes.

1. 4-amino-5-hydroxymethyl-2-methylpyrimidine synthetase
   5'-phosphoribosyl-5-aminoimidazole → 4-amino-5-hydroxymethyl-2-methylpyrimidine + glycolaldehyde + H+ + phosphate  (cytoplasm)
   Genes: THI5
   Note: model.S(601,2491) curated (PR #222)

2. hydroxymethylpyrimidine kinase (ATP)
   4-amino-5-hydroxymethyl-2-methylpyrimidine + ATP → 4-amino-2-methyl-5-phosphomethylpyrimidine + ADP + H+  (cytoplasm)
   Genes: THI20 or THI21 or THI22

3. phosphomethylpyrimidine kinase
   4-amino-2-methyl-5-phosphomethylpyrimidine + ATP → 4-amino-2-methyl-5-diphosphomethylpyrimidine + ADP  (cytoplasm)
   Genes: THI20 or THI21 or THI22

4. thiamine-phosphate diphosphorylase
   4-amino-2-methyl-5-diphosphomethylpyrimidine + 4-methyl-5-(2-phosphonooxyethyl)thiazole + H+ → diphosphate + TMP  (cytoplasm)
   Genes: THI6

5. thiamin phosphatase
   H2O + TMP → phosphate + thiamine  (cytoplasm)
   Genes: DIA3

6. thiaminase
   H2O + thiamine → 4-amino-5-hydroxymethyl-2-methylpyrimidine + 5-(2-hydroxyethyl)-4-methylthiazole + H+  (cytoplasm)

7. hydroxyethylthiazole kinase
   5-(2-hydroxyethyl)-4-methylthiazole + ATP → 4-methyl-5-(2-phosphonooxyethyl)thiazole + ADP + H+  (cytoplasm)
   Genes: THI6

8. thiamine-phosphate kinase
   ATP + TMP → ADP + TDP  (cytoplasm)

9. thiamine phosphate synthase
   4-amino-2-methyl-5-diphosphomethylpyrimidine + 2 H+ + 2-(2-carboxy-4-methylthiazol-5-yl)ethyl phosphate ⇌ carbon dioxide + diphosphate + TMP  (cytoplasm)
   Genes: THI6
   Note: New rxns from databases curation (PR #304)

10. thiazole phosphate synthesis (ribose 5-phosphate)
   H+ + L-cysteine + L-glycine + O-acetyl-L-homoserine + ribose-5-phosphate → 4-methyl-5-(2-phosphonooxyethyl)thiazole + acetate + ammonium + carbon dioxide + gamma-aminobutyrate + 3 H2O + pyruvate  (cytoplasm)

11. thiazole phosphate synthesis (xylulose 5-phosphate)
   D-xylulose 5-phosphate + H+ + L-cysteine + L-glycine + O-acetyl-L-homoserine → 4-methyl-5-(2-phosphonooxyethyl)thiazole + acetate + ammonium + carbon dioxide + gamma-aminobutyrate + 3 H2O + pyruvate  (cytoplasm)

12. L-cysteine:sulfur-acceptor sulfurtransferase
   (sulfur carrier)-H + L-cysteine ⇌ L-alanine + (sulfur carrier)-SH  (cytoplasm)
   Genes: NFS1
   Note: added after new annotation (PR #142)

13. Thiamine thiazole synthase (Thiazole biosynthetic enzyme)
   L-glycine + NAD + Sulfur donor ⇌ 3 H2O + nicotinamide + ADP-5-ethyl-4-methylthiazole-2-carboxylate  (cytoplasm)
   Genes: THI4
   Note: added after new annotation (PR #142) | MetaNetX ID curated (PR #220)

Subsystem: Thiamine metabolism